Transport reactions in Homo sapiens (part 4 of 21)
Subsystem of blankName (saracardoso/Metabolic_Models), a genome-scale metabolic model of Homo sapiens. It holds 4034 reactions and 586 genes.

- alanine [cytosol] + cysteine [extracellular] + Na+ [extracellular] → alanine [extracellular] + cysteine [cytosol] + Na+ [cytosol]. MAR05708, encoded by SLC7A6 or SLC1A5 or SLC1A4. PMID 14770309, 14770310. Closed in the default model.
- alanine [extracellular] + citrulline [cytosol] + Na+ [extracellular] → alanine [cytosol] + citrulline [extracellular] + Na+ [cytosol]. MAR05836, encoded by SLC7A6. PMID 14770309, 14770310.
- alanine [cytosol] + leucine [extracellular] + Na+ [extracellular] → alanine [extracellular] + leucine [cytosol] + Na+ [cytosol]. MAR05723, encoded by SLC7A6. PMID 14770309, 14770310.
- alanine [extracellular] + H+ [extracellular] → alanine [cytosol] + H+ [cytosol]. MAR06372, encoded by SLC36A1 or SLC36A4 or SLC36A3 or SLC36A2. PMID 12748860. Closed in the default model.
- alanine [cytosol] + Na+ [extracellular] + proline [extracellular] → alanine [extracellular] + Na+ [cytosol] + proline [cytosol]. MAR05738, encoded by SLC7A6. PMID 14770309, 14770310.
- alanine [extracellular] + H+ [cytosol] + Na+ [extracellular] → alanine [cytosol] + H+ [extracellular] + Na+ [cytosol]. MAR09605, encoded by SLC38A5. Closed in the default model.
- alanine [cytosol] + asparagine [extracellular] + Na+ [extracellular] → alanine [extracellular] + asparagine [cytosol] + Na+ [cytosol]. MAR05753, encoded by SLC7A6 or SLC1A5. PMID 14770309, 14770310. Closed in the default model.
- alanine [extracellular] + arginine [cytosol] + H+ [extracellular] → alanine [cytosol] + arginine [extracellular] + H+ [cytosol]. Transport of Alanine by Y+Lat1 Or Y+Lat2 with Symporter of H, encoded by (SLC7A6 and SLC3A2) or (SLC7A7 and SLC3A2). PMID 11546643, 18195088.
- alanine [cytosol] + Na+ [extracellular] + valine [extracellular] → alanine [extracellular] + Na+ [cytosol] + valine [cytosol]. MAR05768, encoded by SLC7A6. PMID 14770309, 14770310.
- alanine [extracellular] + Na+ [extracellular] + trans-4-hydroxy-L-proline [cytosol] → alanine [cytosol] + Na+ [cytosol] + trans-4-hydroxy-L-proline [extracellular]. Transport of Hydroxy-Proline, encoded by SLC1A4. PMID 14502423, 17475673. Closed in the default model.
- alanine [cytosol] + Na+ [extracellular] + threonine [extracellular] → alanine [extracellular] + Na+ [cytosol] + threonine [cytosol]. MAR05783, encoded by SLC7A6 or SLC1A5 or SLC1A4. PMID 14770309, 14770310. Closed in the default model.
- alanine [extracellular] + chloride [extracellular] + Na+ [extracellular] → alanine [cytosol] + chloride [cytosol] + Na+ [cytosol]. Alanine Transport by B0At3, encoded by CLTRN and SLC6A18. Closed in the default model.
- alanine [cytosol] + homoserine [extracellular] + Na+ [extracellular] → alanine [extracellular] + homoserine [cytosol] + Na+ [cytosol]. MAR05798, encoded by SLC7A6. PMID 14770309, 14770310.
- homoserine [cytosol] → homoserine [extracellular]. MAR05441, encoded by SLC43A1. PMID 12930836, 16288981, 911815, 10049700, 10574970, 11389679, 11557028, 11564694, 12824232, 14574404. Closed in the default model.
- glycine [cytosol] + homoserine [extracellular] → glycine [extracellular] + homoserine [cytosol]. MAR05471, encoded by SLC7A5. PMID 14770309, 14770310. Closed in the default model.
- glycine [extracellular] → glycine [cytosol]. MAR05076, encoded by (SLC7A8 and SLC3A2) or SLC7A2 or SLC7A5 or SLC36A1 or SLC7A10 or SLC7A1 or SLC43A1 or SLC7A7 or SLC6A18 or SLC7A3 or SLC43A2. PMID 12930836, 16288981, 911815, 10049700, 10574970, 11389679, 11557028, 11564694, 12824232, 14574404. Closed in the default model.
- glycine [cytosol] + serine [extracellular] → glycine [extracellular] + serine [cytosol]. MAR05460, encoded by SLC7A5 or SLC7A10 or SLC3A2. PMID 14770309, 14770310. Closed in the default model.
- glycine [extracellular] + Na+ [extracellular] → glycine [cytosol] + Na+ [cytosol]. MAR05320, encoded by SLC38A1 or SLC38A2 or SLC38A4 or SLC6A19 or SLC6A14. PMID 12845534, 10823827, 11452978, 15632147. Closed in the default model.
- glycine [cytosol] + methionine [extracellular] → glycine [extracellular] + methionine [cytosol]. MAR05461, encoded by SLC7A5. PMID 14770309, 14770310. Closed in the default model.
- glutamine [cytosol] + glycine [extracellular] → glutamine [extracellular] + glycine [cytosol]. MAR05459, encoded by SLC7A5. PMID 14770309, 14770310. Closed in the default model.
- glutamine [extracellular] + Na+ [extracellular] → glutamine [cytosol] + Na+ [cytosol]. MAR05308, encoded by SLC6A15 or SLC1A5 or SLC38A1 or SLC38A2 or SLC38A4 or SLC6A19 or SLC6A14. PMID 12845534, 10823827, 11452978, 15632147. Closed in the default model.
- glutamine [cytosol] → glutamine [extracellular]. MAR05078, encoded by (SLC7A8 and SLC3A2) or SLC7A2 or SLC7A5 or SLC36A1 or SLC7A1 or SLC43A1 or SLC7A7 or SLC7A3 or SLC43A2. PMID 12930836, 16288981, 911815, 10049700, 10574970, 11389679, 11557028, 11564694, 12824232, 14574404. Closed in the default model.
- glutamine [extracellular] + H+ [cytosol] + 2 Na+ [extracellular] → glutamine [cytosol] + H+ [extracellular] + 2 Na+ [cytosol]. MAR05310, encoded by SLC38A5 or SLC38A3. Closed in the default model.
- glutamine [cytosol] + serine [extracellular] → glutamine [extracellular] + serine [cytosol]. MAR05487, encoded by SLC7A5 or SLC7A10 or SLC3A2. PMID 14770309, 14770310. Closed in the default model.
- cysteine [cytosol] + glutamine [extracellular] ⇌ cysteine [extracellular] + glutamine [cytosol]. MAR05492, encoded by (SLC7A10 and SLC3A2) or (SLC7A5 and SLC3A2). PMID 14770309, 14770310.
- cysteine [extracellular] → cysteine [cytosol]. MAR05084, encoded by (SLC7A8 and SLC3A2) or SLC7A2 or SLC7A5 or SLC36A1 or SLC7A10 or SLC7A1 or SLC43A1 or SLC7A7 or SLC7A3 or SLC43A2. PMID 12930836, 16288981, 911815, 10049700, 10574970, 11389679, 11557028, 11564694, 12824232, 14574404. Closed in the default model.
- cysteine [cytosol] + glycine [extracellular] → cysteine [extracellular] + glycine [cytosol]. MAR05465, encoded by (SLC7A8 and SLC3A2) or SLC7A5. PMID 14770309, 14770310. Closed in the default model.
- cysteine [extracellular] + leucine [cytosol] → cysteine [cytosol] + leucine [extracellular]. MAR05550, encoded by SLC7A9 and SLC3A1. PMID 14770309, 14770310. Closed in the default model.
- cysteine [cytosol] + serine [extracellular] → cysteine [extracellular] + serine [cytosol]. MAR05504, encoded by SLC7A5. PMID 14770309, 14770310. Closed in the default model.
- asparagine [cytosol] + cysteine [extracellular] → asparagine [extracellular] + cysteine [cytosol]. MAR05552, encoded by SLC7A5. PMID 14770309, 14770310. Closed in the default model.
- asparagine [extracellular] → asparagine [cytosol]. MAR05088, encoded by (SLC7A8 and SLC3A2) or SLC7A2 or SLC7A5 or SLC36A1 or SLC7A1 or SLC43A1 or SLC7A7 or SLC7A3 or SLC43A2. PMID 12930836, 16288981, 911815, 10049700, 10574970, 11389679, 11557028, 11564694, 12824232, 14574404. Closed in the default model.
- asparagine [cytosol] + glycine [extracellular] → asparagine [extracellular] + glycine [cytosol]. MAR05468, encoded by SLC7A5. PMID 14770309, 14770310. Closed in the default model.
- asparagine [extracellular] + Na+ [extracellular] → asparagine [cytosol] + Na+ [cytosol]. MAR05311, encoded by SLC6A15 or SLC38A1 or SLC38A2 or SLC38A4 or SLC6A14. PMID 12845534, 10823827, 11452978, 15632147. Closed in the default model.
- asparagine [cytosol] + glutamine [extracellular] → asparagine [extracellular] + glutamine [cytosol]. MAR05495, encoded by SLC7A5. PMID 14770309, 14770310. Closed in the default model.
- asparagine [extracellular] + H+ [cytosol] + 2 Na+ [extracellular] → asparagine [cytosol] + H+ [extracellular] + 2 Na+ [cytosol]. MAR05313, encoded by SLC38A5 or SLC38A3. Closed in the default model.
- asparagine [cytosol] + serine [extracellular] → asparagine [extracellular] + serine [cytosol]. MAR05507, encoded by SLC7A5. PMID 14770309, 14770310. Closed in the default model.
- asparagine [extracellular] + glycine [cytosol] + Na+ [extracellular] → asparagine [cytosol] + glycine [extracellular] + Na+ [cytosol]. MAR05752, encoded by SLC7A6. PMID 14770309, 14770310.
- asparagine [cytosol] + methionine [extracellular] → asparagine [extracellular] + methionine [cytosol]. MAR05518, encoded by SLC7A5. PMID 14770309, 14770310. Closed in the default model.
- asparagine [extracellular] + glutamine [cytosol] + Na+ [extracellular] → asparagine [cytosol] + glutamine [extracellular] + Na+ [cytosol]. MAR05754, encoded by SLC7A6 or SLC1A5. PMID 14770309, 14770310. Closed in the default model.
- asparagine [cytosol] + tryptophan [extracellular] → asparagine [extracellular] + tryptophan [cytosol]. MAR05528, encoded by SLC7A5 or ABCA1. PMID 14770309, 14770310. Closed in the default model.
- asparagine [extracellular] + Na+ [extracellular] + serine [cytosol] → asparagine [cytosol] + Na+ [cytosol] + serine [extracellular]. MAR05755, encoded by SLC7A6 or SLC1A5. PMID 14770309, 14770310. Closed in the default model.
- asparagine [cytosol] + phenylalanine [extracellular] → asparagine [extracellular] + phenylalanine [cytosol]. MAR05537, encoded by SLC7A5 or ABCA1. PMID 14770309, 14770310. Closed in the default model.
- asparagine [extracellular] + methionine [cytosol] + Na+ [extracellular] → asparagine [cytosol] + methionine [extracellular] + Na+ [cytosol]. MAR05756, encoded by SLC7A6. PMID 14770309, 14770310.
- asparagine [cytosol] + tyrosine [extracellular] → asparagine [extracellular] + tyrosine [cytosol]. MAR05545, encoded by SLC7A5. PMID 14770309, 14770310. Closed in the default model.
- asparagine [extracellular] + Na+ [extracellular] + tryptophan [cytosol] → asparagine [cytosol] + Na+ [cytosol] + tryptophan [extracellular]. MAR05757, encoded by SLC7A6. PMID 14770309, 14770310.
- asparagine [cytosol] + leucine [extracellular] → asparagine [extracellular] + leucine [cytosol]. MAR05558, encoded by SLC7A5. PMID 14770309, 14770310. Closed in the default model.
- asparagine [extracellular] + Na+ [extracellular] + phenylalanine [cytosol] → asparagine [cytosol] + Na+ [cytosol] + phenylalanine [extracellular]. MAR05758, encoded by SLC7A6. PMID 14770309, 14770310.
- asparagine [cytosol] + proline [extracellular] → asparagine [extracellular] + proline [cytosol]. MAR05563, encoded by SLC7A5. PMID 14770309, 14770310. Closed in the default model.
- asparagine [extracellular] + Na+ [extracellular] + tyrosine [cytosol] → asparagine [cytosol] + Na+ [cytosol] + tyrosine [extracellular]. MAR05759, encoded by SLC7A6. PMID 14770309, 14770310.
- asparagine [cytosol] + valine [extracellular] → asparagine [extracellular] + valine [cytosol]. MAR05568, encoded by SLC7A5. PMID 14770309, 14770310. Closed in the default model.
- asparagine [extracellular] + cysteine [cytosol] + Na+ [extracellular] → asparagine [cytosol] + cysteine [extracellular] + Na+ [cytosol]. MAR05760, encoded by SLC7A6 or SLC1A5. PMID 14770309, 14770310. Closed in the default model.
- asparagine [cytosol] + threonine [extracellular] → asparagine [extracellular] + threonine [cytosol]. MAR05569, encoded by SLC7A5. PMID 14770309, 14770310. Closed in the default model.
- asparagine [extracellular] + leucine [cytosol] + Na+ [extracellular] → asparagine [cytosol] + leucine [extracellular] + Na+ [cytosol]. MAR05761, encoded by SLC7A6. PMID 14770309, 14770310.
- asparagine [cytosol] + homoserine [extracellular] → asparagine [extracellular] + homoserine [cytosol]. MAR05570, encoded by SLC7A5. PMID 14770309, 14770310. Closed in the default model.
- asparagine [extracellular] + Na+ [extracellular] + proline [cytosol] → asparagine [cytosol] + Na+ [cytosol] + proline [extracellular]. MAR05762, encoded by SLC7A6. PMID 14770309, 14770310.
- asparagine [cytosol] + isoleucine [extracellular] → asparagine [extracellular] + isoleucine [cytosol]. MAR05571, encoded by SLC7A5. PMID 14770309, 14770310. Closed in the default model.
- asparagine [extracellular] + Na+ [extracellular] + valine [cytosol] → asparagine [cytosol] + Na+ [cytosol] + valine [extracellular]. MAR05763, encoded by SLC7A6. PMID 14770309, 14770310.
- asparagine [cytosol] + glycine [extracellular] + Na+ [extracellular] → asparagine [extracellular] + glycine [cytosol] + Na+ [cytosol]. MAR05597, encoded by SLC7A6 or SLC7A5. PMID 14770309, 14770310. Closed in the default model.
- asparagine [extracellular] + Na+ [extracellular] + threonine [cytosol] → asparagine [cytosol] + Na+ [cytosol] + threonine [extracellular]. MAR05764, encoded by SLC7A6 or SLC1A5. PMID 14770309, 14770310. Closed in the default model.
- asparagine [cytosol] + glutamine [extracellular] + Na+ [extracellular] → asparagine [extracellular] + glutamine [cytosol] + Na+ [cytosol]. MAR05627, encoded by SLC7A6 or SLC1A5. PMID 14770309, 14770310. Closed in the default model.
- asparagine [extracellular] + homoserine [cytosol] + Na+ [extracellular] → asparagine [cytosol] + homoserine [extracellular] + Na+ [cytosol]. MAR05765, encoded by SLC7A6. PMID 14770309, 14770310.
- asparagine [cytosol] + Na+ [extracellular] + serine [extracellular] → asparagine [extracellular] + Na+ [cytosol] + serine [cytosol]. MAR05642, encoded by SLC7A6 or SLC1A5. PMID 14770309, 14770310. Closed in the default model.
- asparagine [extracellular] + isoleucine [cytosol] + Na+ [extracellular] → asparagine [cytosol] + isoleucine [extracellular] + Na+ [cytosol]. MAR05766, encoded by SLC7A6. PMID 14770309, 14770310.
- asparagine [cytosol] + methionine [extracellular] + Na+ [extracellular] → asparagine [extracellular] + methionine [cytosol] + Na+ [cytosol]. MAR05657, encoded by SLC7A6 or SLC7A5. PMID 14770309, 14770310. Closed in the default model.
- asparagine [extracellular] + lysine [cytosol] + Na+ [extracellular] → asparagine [cytosol] + lysine [extracellular] + Na+ [cytosol]. MAR05882, encoded by SLC7A6. PMID 14770309, 14770310.
- asparagine [cytosol] + Na+ [extracellular] + tryptophan [extracellular] → asparagine [extracellular] + Na+ [cytosol] + tryptophan [cytosol]. MAR05672, encoded by SLC7A6 or SLC7A5. PMID 14770309, 14770310. Closed in the default model.
- arginine [cytosol] + asparagine [extracellular] + Na+ [extracellular] → arginine [extracellular] + asparagine [cytosol] + Na+ [cytosol]. MAR05883, encoded by SLC7A6. PMID 14770309, 14770310.
- arginine [extracellular] → arginine [cytosol]. MAR05068, encoded by SLC7A2 or SLC38A4 or SLC7A1 or SLC7A3. PMID 17466261, 7718542, 10049700, 10072483, 10391915, 10574970, 11004451, 11311135, 11389679, 11557028, 11564694, 11742812, 11827462, 12117417, 12824232, 14574404, 14770310, 7690540, 9751058, 9759917, 12883891, 16288981, 1904693, 4424190, 6432599, 9868191, 15465786, 16082501. Closed in the default model.
- arginine [cytosol] + lysine [extracellular] → arginine [extracellular] + lysine [cytosol]. MAR05578, encoded by SLC7A6 or SLC7A5 or SLC3A2. PMID 14770309, 14770310. Closed in the default model.
- arginine [extracellular] + glycine [cytosol] → arginine [cytosol] + glycine [extracellular]. MAR05923, encoded by SLC7A9 and SLC7A6 and SLC3A1. PMID 14770309, 14770310.
- arginine [cytosol] + ornithine [extracellular] → arginine [extracellular] + ornithine [cytosol]. MAR05582, encoded by SLC7A6 or SLC7A5. PMID 14770309, 14770310. Closed in the default model.
- alanine [cytosol] + arginine [extracellular] → alanine [extracellular] + arginine [cytosol]. MAR05924, encoded by SLC7A9 and SLC7A6 and SLC3A1. PMID 14770309, 14770310.
- arginine [cytosol] + histidine [extracellular] → arginine [extracellular] + histidine [cytosol]. MAR05583, encoded by SLC7A6 or SLC7A5. PMID 14770309, 14770310. Closed in the default model.
- arginine [extracellular] + glutamine [cytosol] → arginine [cytosol] + glutamine [extracellular]. MAR05925, encoded by SLC7A9 and SLC7A6 and SLC3A1. PMID 14770309, 14770310.
- arginine [cytosol] + citrulline [extracellular] → arginine [extracellular] + citrulline [cytosol]. MAR05584, encoded by SLC7A6 or SLC7A5. PMID 14770309, 14770310. Closed in the default model.
- arginine [extracellular] + serine [cytosol] → arginine [cytosol] + serine [extracellular]. MAR05926, encoded by SLC7A9 and SLC7A6 and SLC3A1. PMID 14770309, 14770310.
- arginine [cytosol] + glycine [extracellular] + Na+ [extracellular] → arginine [extracellular] + glycine [cytosol] + Na+ [cytosol]. MAR05828, encoded by SLC7A6. PMID 14770309, 14770310.
- arginine [extracellular] + methionine [cytosol] → arginine [cytosol] + methionine [extracellular]. MAR05927, encoded by SLC7A9 and SLC7A6 and SLC3A1. PMID 14770309, 14770310.
- arginine [cytosol] + glutamine [extracellular] + Na+ [extracellular] → arginine [extracellular] + glutamine [cytosol] + Na+ [cytosol]. MAR05838, encoded by SLC7A6. PMID 14770309, 14770310.
- arginine [extracellular] + tryptophan [cytosol] → arginine [cytosol] + tryptophan [extracellular]. MAR05928, encoded by SLC7A9 and SLC7A6 and SLC3A1. PMID 14770309, 14770310.
- arginine [cytosol] + Na+ [extracellular] + serine [extracellular] → arginine [extracellular] + Na+ [cytosol] + serine [cytosol]. MAR05843, encoded by SLC7A6. PMID 14770309, 14770310.
- arginine [extracellular] + phenylalanine [cytosol] → arginine [cytosol] + phenylalanine [extracellular]. MAR05929, encoded by SLC7A9 and SLC7A6 and SLC3A1. PMID 14770309, 14770310.
- arginine [cytosol] + methionine [extracellular] + Na+ [extracellular] → arginine [extracellular] + methionine [cytosol] + Na+ [cytosol]. MAR05848, encoded by SLC7A6. PMID 14770309, 14770310.
- arginine [extracellular] + tyrosine [cytosol] → arginine [cytosol] + tyrosine [extracellular]. MAR05930, encoded by SLC7A9 and SLC7A6 and SLC3A1. PMID 14770309, 14770310.
- arginine [cytosol] + Na+ [extracellular] + tryptophan [extracellular] → arginine [extracellular] + Na+ [cytosol] + tryptophan [cytosol]. MAR05853, encoded by SLC7A6. PMID 14770309, 14770310.
- arginine [extracellular] + cysteine [cytosol] → arginine [cytosol] + cysteine [extracellular]. MAR05931, encoded by SLC7A9 and SLC7A6 and SLC3A1. PMID 14770309, 14770310.
- arginine [cytosol] + Na+ [extracellular] + phenylalanine [extracellular] → arginine [extracellular] + Na+ [cytosol] + phenylalanine [cytosol]. MAR05858, encoded by SLC7A6. PMID 14770309, 14770310.
- arginine [extracellular] + leucine [cytosol] → arginine [cytosol] + leucine [extracellular]. MAR05932, encoded by SLC7A9 and SLC7A6 and SLC3A1. PMID 14770309, 14770310.
- arginine [cytosol] + Na+ [extracellular] + tyrosine [extracellular] → arginine [extracellular] + Na+ [cytosol] + tyrosine [cytosol]. MAR05863, encoded by SLC7A6. PMID 14770309, 14770310.
- arginine [extracellular] + proline [cytosol] → arginine [cytosol] + proline [extracellular]. MAR05933, encoded by SLC7A9 and SLC7A6 and SLC3A1. PMID 14770309, 14770310.
- arginine [cytosol] + cysteine [extracellular] + Na+ [extracellular] → arginine [extracellular] + cysteine [cytosol] + Na+ [cytosol]. MAR05868, encoded by SLC7A6. PMID 14770309, 14770310.
- arginine [extracellular] + asparagine [cytosol] → arginine [cytosol] + asparagine [extracellular]. MAR05934, encoded by SLC7A9 and SLC7A6 and SLC3A1. PMID 14770309, 14770310.
- arginine [cytosol] + leucine [extracellular] + Na+ [extracellular] → arginine [extracellular] + leucine [cytosol] + Na+ [cytosol]. MAR05873, encoded by SLC7A6 or SLC7A7 or SLC3A2. PMID 14770309, 14770310. Closed in the default model.
- arginine [extracellular] + valine [cytosol] → arginine [cytosol] + valine [extracellular]. MAR05935, encoded by SLC7A9 and SLC7A6 and SLC3A1. PMID 14770309, 14770310.
- arginine [cytosol] + Na+ [extracellular] + proline [extracellular] → arginine [extracellular] + Na+ [cytosol] + proline [cytosol]. MAR05878, encoded by SLC7A6. PMID 14770309, 14770310.
- arginine [extracellular] + threonine [cytosol] → arginine [cytosol] + threonine [extracellular]. MAR05936, encoded by SLC7A9 and SLC7A6 and SLC3A1. PMID 14770309, 14770310.
- arginine [cytosol] + Na+ [extracellular] + valine [extracellular] → arginine [extracellular] + Na+ [cytosol] + valine [cytosol]. MAR05888, encoded by SLC7A6. PMID 14770309, 14770310.
- arginine [extracellular] + homoserine [cytosol] → arginine [cytosol] + homoserine [extracellular]. MAR05937, encoded by SLC7A9 and SLC7A6 and SLC3A1. PMID 14770309, 14770310.
- arginine [cytosol] + Na+ [extracellular] + threonine [extracellular] → arginine [extracellular] + Na+ [cytosol] + threonine [cytosol]. MAR05893, encoded by SLC7A6. PMID 14770309, 14770310.
- arginine [extracellular] + isoleucine [cytosol] → arginine [cytosol] + isoleucine [extracellular]. MAR05938, encoded by SLC7A9 and SLC7A6 and SLC3A1. PMID 14770309, 14770310.
- arginine [cytosol] + homoserine [extracellular] + Na+ [extracellular] → arginine [extracellular] + homoserine [cytosol] + Na+ [cytosol]. MAR05898, encoded by SLC7A6. PMID 14770309, 14770310.
- arginine [extracellular] + Na+ [extracellular] → arginine [cytosol] + Na+ [cytosol]. MAR08629, encoded by SLC6A14. Closed in the default model.
- arginine [cytosol] + isoleucine [extracellular] + Na+ [extracellular] → arginine [extracellular] + isoleucine [cytosol] + Na+ [cytosol]. MAR05903, encoded by SLC7A6. PMID 14770309, 14770310.
- arginine [extracellular] + chloride [extracellular] + 2 Na+ [extracellular] → arginine [cytosol] + chloride [cytosol] + 2 Na+ [cytosol]. MAR09592, encoded by SLC6A9 or SLC6A14. Closed in the default model.
- arginine [cytosol] + lysine [mitochondria] + H+ [inner mitochondria] → arginine [mitochondria] + H+ [mitochondria] + lysine [cytosol]. MAR06299, encoded by SLC25A2. PMID 14598172. Closed in the default model.
- arginine [mitochondria] + lysine [cytosol] + H+ [inner mitochondria] → arginine [cytosol] + H+ [mitochondria] + lysine [mitochondria]. MAR06300, encoded by SLC25A2. PMID 14598172. Closed in the default model.
- arginine [cytosol] + ornithine [mitochondria] + H+ [inner mitochondria] → arginine [mitochondria] + H+ [mitochondria] + ornithine [cytosol]. MAR06308, encoded by SLC25A15 or SLC25A2. PMID 14598172. Closed in the default model.
- arginine [mitochondria] + ornithine [cytosol] + H+ [inner mitochondria] → arginine [cytosol] + H+ [mitochondria] + ornithine [mitochondria]. MAR06307, encoded by SLC25A15 or SLC25A2. PMID 14598172. Closed in the default model.
- arginine [cytosol] + histidine [mitochondria] + H+ [inner mitochondria] → arginine [mitochondria] + H+ [mitochondria] + histidine [cytosol]. MAR06310, encoded by SLC25A2. PMID 14598172. Closed in the default model.
- arginine [mitochondria] + H+ [cytosol] + histidine [cytosol] → arginine [cytosol] + H+ [mitochondria] + histidine [mitochondria]. MAR06309, encoded by SLC25A2. PMID 14598172. Closed in the default model.
- arginine [cytosol] + citrulline [mitochondria] + H+ [inner mitochondria] → arginine [mitochondria] + citrulline [cytosol] + H+ [mitochondria]. MAR06312, encoded by SLC25A2. PMID 14598172. Closed in the default model.
- arginine [mitochondria] + citrulline [cytosol] + H+ [cytosol] → arginine [cytosol] + citrulline [mitochondria] + H+ [mitochondria]. MAR06311, encoded by SLC25A2. PMID 14598172. Closed in the default model.
- arginine [cytosol] + H+ [inner mitochondria] → arginine [mitochondria] + H+ [mitochondria]. MAR06323, encoded by SLC25A15 or SLC25A2. PMID 14598172, 18406340. Closed in the default model.
- arginine [mitochondria] + H+ [cytosol] → arginine [cytosol] + H+ [mitochondria]. MAR06324, encoded by SLC25A15 or SLC25A2. PMID 14598172, 8132483. Closed in the default model.
- arginine [cytosol] + H+ [mitochondria] → arginine [mitochondria] + H+ [cytosol]. Arginine Mitochondrial Transport via Ornithine Carrier (EC 4.3.2.1), encoded by SLC25A15 or SLC25A2. PMID 14598172. Closed in the default model.
- arginine [cytosol] + glutamine [extracellular] + H+ [extracellular] → arginine [extracellular] + glutamine [cytosol] + H+ [cytosol]. Transport of Glutamine by Y+Lat1 Or Y+Lat2 with Symporter of H, encoded by (SLC7A6 and SLC3A2) or (SLC7A7 and SLC3A2). PMID 11546643, 18195088.
- arginine [extracellular] + chloride [extracellular] + Na+ [extracellular] → arginine [cytosol] + chloride [cytosol] + Na+ [cytosol]. Arginine Transport by B0At3, encoded by CLTRN and SLC6A18. Closed in the default model.
- arginine [cytosol] + histidine [extracellular] + Na+ [extracellular] → arginine [extracellular] + histidine [cytosol] + Na+ [cytosol]. Transport of L-Histidine by Y+Lat1 Or Y+Lat2 Transporters, encoded by (SLC7A6 and SLC3A2) or (SLC7A7 and SLC3A2). PMID 11546643, 18195088.
- arginine [extracellular] + putrescine [cytosol] → arginine [cytosol] + putrescine [extracellular]. Putrescine Export via Putrescine/Arginine Exchanger (EC 3.6.3.44), encoded by SLC7A7 and SLC3A2.
- arginine [cytosol] + H+ [extracellular] + histidine [extracellular] → arginine [extracellular] + H+ [cytosol] + histidine [cytosol]. Transport of Histidine by Y+Lat1 Or Y+Lat2 with Symporter of H, encoded by (SLC7A6 and SLC3A2) or (SLC7A7 and SLC3A2). PMID 11546643, 18195088.
- arginine [extracellular] + N1-acetylspermidine [cytosol] → arginine [cytosol] + N1-acetylspermidine [extracellular]. Transport by Y+Lat-2 into Extracellular Space, encoded by SLC7A6 and SLC3A2. PMID 18660501.
- arginine [cytosol] + H+ [extracellular] + leucine [extracellular] → arginine [extracellular] + H+ [cytosol] + leucine [cytosol]. Transport of Leucine by Y+Lat1 Or Y+Lat2 with Symporter of H, encoded by (SLC7A6 and SLC3A2) or (SLC7A7 and SLC3A2). PMID 11546643, 18195088.
- leucine [cytosol] → leucine [extracellular]. MAR05085, encoded by (SLC7A8 and SLC3A2) or SLC7A2 or SLC7A5 or SLC36A1 or SLC7A1 or SLC43A1 or SLC7A7 or SLC7A3 or SLC43A2. PMID 12930836, 16288981, 911815, 10049700, 10574970, 11389679, 11557028, 11564694, 12824232, 14574404. Closed in the default model.
- leucine [extracellular] + Na+ [extracellular] → leucine [cytosol] + Na+ [cytosol]. MAR05315, encoded by SLC7A2 or SLC6A15 or SLC38A1 or SLC38A2 or SLC38A4 or SLC7A1 or SLC7A3 or SLC3A2 or SLC6A19 or SLC6A14. PMID 12930836, 17322374. Closed in the default model.
- leucine [cytosol] + serine [extracellular] → leucine [extracellular] + serine [cytosol]. MAR05505, encoded by SLC7A5. PMID 14770309, 14770310. Closed in the default model.
- glycine [cytosol] + leucine [extracellular] → glycine [extracellular] + leucine [cytosol]. MAR05466, encoded by SLC7A5. PMID 14770309, 14770310. Closed in the default model.
- glutamine [cytosol] + glycine [extracellular] + Na+ [extracellular] → glutamine [extracellular] + glycine [cytosol] + Na+ [cytosol]. MAR05588, encoded by SLC7A6 or SLC7A5. PMID 14770309, 14770310. Closed in the default model.
- glutamine [extracellular] + glycine [cytosol] + Na+ [extracellular] → glutamine [cytosol] + glycine [extracellular] + Na+ [cytosol]. MAR05617, encoded by SLC7A6 or SLC7A5. PMID 14770309, 14770310. Closed in the default model.
- glutamine [cytosol] + methionine [extracellular] → glutamine [extracellular] + methionine [cytosol]. MAR05488, encoded by SLC7A5. PMID 14770309, 14770310. Closed in the default model.
- glutamine [extracellular] + Na+ [extracellular] + serine [cytosol] → glutamine [cytosol] + Na+ [cytosol] + serine [extracellular]. MAR05619, encoded by SLC7A6 or SLC1A5. PMID 14770309, 14770310. Closed in the default model.
- glutamine [cytosol] + tryptophan [extracellular] → glutamine [extracellular] + tryptophan [cytosol]. MAR05489, encoded by SLC7A5. PMID 14770309, 14770310. Closed in the default model.
- glutamine [extracellular] + methionine [cytosol] + Na+ [extracellular] → glutamine [cytosol] + methionine [extracellular] + Na+ [cytosol]. MAR05620, encoded by SLC7A6 or SLC7A5. PMID 14770309, 14770310. Closed in the default model.
- glutamine [cytosol] + phenylalanine [extracellular] → glutamine [extracellular] + phenylalanine [cytosol]. MAR05490, encoded by SLC7A5. PMID 14770309, 14770310. Closed in the default model.
- glutamine [extracellular] + Na+ [extracellular] + tryptophan [cytosol] → glutamine [cytosol] + Na+ [cytosol] + tryptophan [extracellular]. MAR05621, encoded by SLC7A6 or SLC7A5. PMID 14770309, 14770310. Closed in the default model.
- glutamine [cytosol] + tyrosine [extracellular] → glutamine [extracellular] + tyrosine [cytosol]. MAR05491, encoded by SLC7A5. PMID 14770309, 14770310. Closed in the default model.
- glutamine [extracellular] + Na+ [extracellular] + phenylalanine [cytosol] → glutamine [cytosol] + Na+ [cytosol] + phenylalanine [extracellular]. MAR05622, encoded by SLC7A6 or SLC7A5. PMID 14770309, 14770310. Closed in the default model.
- glutamine [cytosol] + leucine [extracellular] → glutamine [extracellular] + leucine [cytosol]. MAR05493, encoded by SLC7A5. PMID 14770309, 14770310. Closed in the default model.
- glutamine [extracellular] + Na+ [extracellular] + tyrosine [cytosol] → glutamine [cytosol] + Na+ [cytosol] + tyrosine [extracellular]. MAR05623, encoded by SLC7A6 or SLC7A5. PMID 14770309, 14770310. Closed in the default model.
- glutamine [cytosol] + proline [extracellular] → glutamine [extracellular] + proline [cytosol]. MAR05494, encoded by SLC7A5. PMID 14770309, 14770310. Closed in the default model.
- cysteine [cytosol] + glutamine [extracellular] + Na+ [extracellular] → cysteine [extracellular] + glutamine [cytosol] + Na+ [cytosol]. MAR05624, encoded by SLC7A6 or SLC1A5. PMID 14770309, 14770310. Closed in the default model.
- cysteine [extracellular] + glycine [cytosol] + Na+ [extracellular] → cysteine [cytosol] + glycine [extracellular] + Na+ [cytosol]. MAR05707, encoded by SLC7A6. PMID 14770309, 14770310.
- cysteine [cytosol] + methionine [extracellular] → cysteine [extracellular] + methionine [cytosol]. MAR05515, encoded by SLC7A5. PMID 14770309, 14770310. Closed in the default model.
- cysteine [extracellular] + glutamine [cytosol] + Na+ [extracellular] → cysteine [cytosol] + glutamine [extracellular] + Na+ [cytosol]. MAR05709, encoded by SLC7A6 or SLC1A5 or SLC1A4. PMID 14770309, 14770310. Closed in the default model.
- cysteine [cytosol] + tryptophan [extracellular] → cysteine [extracellular] + tryptophan [cytosol]. MAR05525, encoded by SLC7A5. PMID 14770309, 14770310. Closed in the default model.
- cysteine [extracellular] + Na+ [extracellular] + serine [cytosol] → cysteine [cytosol] + Na+ [cytosol] + serine [extracellular]. MAR05710, encoded by SLC7A6 or SLC1A5 or SLC1A4. PMID 14770309, 14770310. Closed in the default model.
- cysteine [cytosol] + phenylalanine [extracellular] → cysteine [extracellular] + phenylalanine [cytosol]. MAR05534, encoded by SLC7A5 or ABCA1. PMID 14770309, 14770310. Closed in the default model.
- cysteine [extracellular] + methionine [cytosol] + Na+ [extracellular] → cysteine [cytosol] + methionine [extracellular] + Na+ [cytosol]. MAR05711, encoded by SLC7A6. PMID 14770309, 14770310.
- cysteine [cytosol] + tyrosine [extracellular] → cysteine [extracellular] + tyrosine [cytosol]. MAR05542, encoded by SLC7A5. PMID 14770309, 14770310. Closed in the default model.
- cysteine [extracellular] + Na+ [extracellular] + tryptophan [cytosol] → cysteine [cytosol] + Na+ [cytosol] + tryptophan [extracellular]. MAR05712, encoded by SLC7A6. PMID 14770309, 14770310.
- cysteine [cytosol] + proline [extracellular] → cysteine [extracellular] + proline [cytosol]. MAR05551, encoded by SLC7A5. PMID 14770309, 14770310. Closed in the default model.
- cysteine [extracellular] + Na+ [extracellular] + phenylalanine [cytosol] → cysteine [cytosol] + Na+ [cytosol] + phenylalanine [extracellular]. MAR05713, encoded by SLC7A6. PMID 14770309, 14770310.
- cysteine [cytosol] + valine [extracellular] → cysteine [extracellular] + valine [cytosol]. MAR05553, encoded by SLC7A5. PMID 14770309, 14770310. Closed in the default model.
- cysteine [extracellular] + Na+ [extracellular] + tyrosine [cytosol] → cysteine [cytosol] + Na+ [cytosol] + tyrosine [extracellular]. MAR05714, encoded by SLC7A6. PMID 14770309, 14770310.
- cysteine [cytosol] + threonine [extracellular] → cysteine [extracellular] + threonine [cytosol]. MAR05554, encoded by SLC7A5. PMID 14770309, 14770310. Closed in the default model.
- cysteine [extracellular] + leucine [cytosol] + Na+ [extracellular] → cysteine [cytosol] + leucine [extracellular] + Na+ [cytosol]. MAR05715, encoded by SLC7A6. PMID 14770309, 14770310.
- cysteine [cytosol] + homoserine [extracellular] → cysteine [extracellular] + homoserine [cytosol]. MAR05555, encoded by SLC7A5. PMID 14770309, 14770310. Closed in the default model.
- cysteine [extracellular] + Na+ [extracellular] + proline [cytosol] → cysteine [cytosol] + Na+ [cytosol] + proline [extracellular]. MAR05716, encoded by SLC7A6. PMID 14770309, 14770310.
- cysteine [cytosol] + isoleucine [extracellular] → cysteine [extracellular] + isoleucine [cytosol]. MAR05556, encoded by SLC7A5. PMID 14770309, 14770310. Closed in the default model.
- asparagine [cytosol] + cysteine [extracellular] + Na+ [extracellular] → asparagine [extracellular] + cysteine [cytosol] + Na+ [cytosol]. MAR05717, encoded by SLC7A6 or SLC1A5 or SLC1A4. PMID 14770309, 14770310. Closed in the default model.
- asparagine [extracellular] + Na+ [extracellular] + ornithine [cytosol] → asparagine [cytosol] + Na+ [cytosol] + ornithine [extracellular]. MAR05884, encoded by SLC7A6. PMID 14770309, 14770310.
- asparagine [cytosol] + Na+ [extracellular] + phenylalanine [extracellular] → asparagine [extracellular] + Na+ [cytosol] + phenylalanine [cytosol]. MAR05687, encoded by SLC7A6. PMID 14770309, 14770310.
- asparagine [extracellular] + histidine [cytosol] + Na+ [extracellular] → asparagine [cytosol] + histidine [extracellular] + Na+ [cytosol]. MAR05885, encoded by SLC7A6. PMID 14770309, 14770310.
- asparagine [cytosol] + Na+ [extracellular] + tyrosine [extracellular] → asparagine [extracellular] + Na+ [cytosol] + tyrosine [cytosol]. MAR05702, encoded by SLC7A6. PMID 14770309, 14770310.
- asparagine [extracellular] + citrulline [cytosol] + Na+ [extracellular] → asparagine [cytosol] + citrulline [extracellular] + Na+ [cytosol]. MAR05886, encoded by SLC7A6. PMID 14770309, 14770310.
- asparagine [cytosol] + leucine [extracellular] + Na+ [extracellular] → asparagine [extracellular] + leucine [cytosol] + Na+ [cytosol]. MAR05732, encoded by SLC7A6. PMID 14770309, 14770310.
- asparagine [extracellular] + H+ [cytosol] + Na+ [extracellular] → asparagine [cytosol] + H+ [extracellular] + Na+ [cytosol]. MAR06382, encoded by SLC38A5 or SLC38A1 or SLC38A2 or SLC38A4 or SLC6A14. PMID 12845534. Closed in the default model.
- asparagine [cytosol] + Na+ [extracellular] + proline [extracellular] → asparagine [extracellular] + Na+ [cytosol] + proline [cytosol]. MAR05747, encoded by SLC7A6. PMID 14770309, 14770310.
- asparagine [extracellular] + chloride [extracellular] + 2 Na+ [extracellular] → asparagine [cytosol] + chloride [cytosol] + 2 Na+ [cytosol]. Transport of L-Asparagine by Atb0 Transporter, encoded by SLC6A14. PMID 18195088. Closed in the default model.
- asparagine [cytosol] + Na+ [extracellular] + valine [extracellular] → asparagine [extracellular] + Na+ [cytosol] + valine [cytosol]. MAR05778, encoded by SLC7A6. PMID 14770309, 14770310.
- asparagine [extracellular] + chloride [extracellular] + Na+ [extracellular] → asparagine [cytosol] + chloride [cytosol] + Na+ [cytosol]. Asparagine Transport by B0At3, encoded by CLTRN and SLC6A18. Closed in the default model.
- asparagine [cytosol] + Na+ [extracellular] + threonine [extracellular] → asparagine [extracellular] + Na+ [cytosol] + threonine [cytosol]. MAR05793, encoded by SLC7A6 or SLC1A5. PMID 14770309, 14770310. Closed in the default model.
- threonine [cytosol] + tryptophan [extracellular] → threonine [extracellular] + tryptophan [cytosol]. MAR05530, encoded by SLC7A5 or ABCA1. PMID 14770309, 14770310. Closed in the default model.
- threonine [extracellular] → threonine [cytosol]. MAR05091, encoded by (SLC7A8 and SLC3A2) or SLC7A2 or SLC7A5 or SLC36A1 or SLC7A10 or SLC7A1 or SLC43A1 or SLC7A7 or SLC7A3 or SLC43A2. PMID 12930836, 16288981, 911815, 10049700, 10574970, 11389679, 11557028, 11564694, 12824232, 14574404. Closed in the default model.
- threonine [cytosol] + tyrosine [extracellular] → threonine [extracellular] + tyrosine [cytosol]. MAR05547, encoded by SLC7A5 or SLC4A5. PMID 14770309, 14770310. Closed in the default model.
- Na+ [extracellular] + threonine [extracellular] → Na+ [cytosol] + threonine [cytosol]. MAR05326, encoded by SLC6A15 or SLC38A1 or SLC38A2 or SLC38A4 or SLC6A14. PMID 12845534, 10823827, 11452978, 15632147. Closed in the default model.
- threonine [cytosol] + valine [extracellular] → threonine [extracellular] + valine [cytosol]. MAR05572, encoded by SLC7A5. PMID 14770309, 14770310. Closed in the default model.